Glyoxylate and dicarboxylate metabolism in Pseudomonas putida KT2440
Subsystem of pputida_growth_product_cost (HamedRst/GEM-engine), a genome-scale metabolic model of Pseudomonas putida KT2440. It holds 3 reactions and 4 genes.
The model file names no subsystems; reactions are grouped by the subsystem or pathway that their identifiers have in BiGG, VMH, KEGG or MetaCyc, so a group may be only a fragment of its pathway.

1. 3 hydroxybutyryl CoA dehydratase, EC 4.2.1.55
   crotonoyl-CoA(4-) + H2O <=> (R)-3-hydroxybutanoyl-CoA(4-)  (cytosol)
   Genes: PP_4817
   Rhea 17849

2. Glycolate oxidase, EC 1.1.3.15
   glycolate + dioxygen => glyoxylate + hydrogen peroxide  (cytosol)
   Genes: glcD and glcE and glcF
   Rhea 25311

3. glyoxylate dehydrogenase, EC 1.2.3.5
   glyoxylate + H2O + dioxygen => hydrogen peroxide + hydron + oxalate(2-)  (cytosol)
   Rhea 14837

Genes: PP_4817, glcD, glcE, glcF